Alanine and aspartate metabolism in Bacillus cereus IS075
Subsystem of AGORA2 Bacillus cereus IS075, a genome-scale metabolic model of Bacillus cereus IS075, version 2.01. It holds 16 reactions and 41 genes.

1. L-alanine dehydrogenase (ALAD_L), EC 1.4.1.1
   L-alanine + H2O + NAD+ → H+ + NADH + Ammonium + Pyruvate  (cytosol)
   Genes: 718220.3.3245.peg or 718220.3.5146.peg

2. ala-L[c]:3-oxopropanoate aminotransferase (L_ALAOPAT), EC 2.6.1.18
   2-methyl-3-oxopropanoate + L-alanine ⇌ (S)-3-aminoisobutyric acid + Pyruvate  (cytosol)
   Genes: WP_000312961.1 or WP_000648392.1

3. Alanine Racemase (ALAR), EC 5.1.1.1
   L-alanine ⇌ D-alanine  (cytosol)
   Genes: 718220.3.4199.peg or 718220.3.5340.peg

4. D-alanine--D-alanine ligase (EC 6.3.2.4) (ALAALA)
   2 D-alanine + ATP → ADP + D-Alanyl-D-alanine + H+ + phosphate  (cytosol)

5. D-Amino acid dehydrogenase (DAAD), EC 1.4.99.1
   D-alanine + FAD + H2O → FADH2 + Ammonium + Pyruvate  (cytosol)
   Genes: IAU_RS03195

6. D-Aspartate:2-oxoglutarate aminotransferase (DASPAT)
   4-hydroxy-2-oxoglutarate(2-) + D-aspartate ⇌ erythro-4-hydroxy-L-glutamate(1-) + Oxaloacetate  (cytosol)
   Genes: WP_000648392.1 or WP_000312961.1

7. Aspartate Transaminase (ASPTA), EC 2.6.1.1
   2-Oxoglutarate + L-aspartate ⇌ L-glutamate + Oxaloacetate  (cytosol)
   Genes: 718220.3.1566.peg or 718220.3.1982.peg or 718220.3.3517.peg or 718220.3.428.peg or 718220.3.4294.peg or 718220.3.452.peg or 718220.3.4647.peg or 718220.3.522.peg or 718220.3.6025.peg or 718220.3.874.peg

8. D-Aspartate Oxidase (DASPO1)
   D-aspartate + H2O + O2 → Hydrogen peroxide + Ammonium + Oxaloacetate  (cytosol)
   Genes: WP_001215250.1

9. N-Acetyl-L-Aspartate Amidohydrolase (NACASPAH), EC 3.5.1.15
   N-acetyl-L-aspartate(2-) + H2O → Acetate + L-aspartate  (cytosol)
   Genes: IAU_RS05190 or IAU_RS29895

10. Argininosuccinate Synthase (ARGSS), EC 6.3.4.5
   L-aspartate + ATP + L-citrulline → AMP + N(omega)-(L-Arginino)succinate + H+ + Diphosphate  (cytosol)
   Genes: 718220.3.3256_23.peg

11. Argininosuccinate Lyase (ARGSL), EC 4.3.2.1
   N(omega)-(L-Arginino)succinate ⇌ L-arginine + Fumarate  (cytosol)
   Genes: 718220.3.1339_26.peg or 718220.3.3255_26.peg or 718220.3.5016_25.peg

12. Asparagine Synthase (Glutamine-Hydrolysing) (ASNS1), EC 6.3.5.4
   L-aspartate + ATP + L-glutamine + H2O → AMP + L-asparagine + L-glutamate + H+ + Diphosphate  (cytosol)
   Genes: 718220.3.133_12.peg or 718220.3.1817_11.peg or 718220.3.2377_11.peg or 718220.3.4493_11.peg or 718220.3.4642_11.peg

13. L-Asparagine Amidohydrolase / Cyanoamino Acid Metabolism / Nitrogen Metabolism Ec:3.5.1.1 Ec:3.5.1.38 (r0127)
   L-asparagine + H2O → L-aspartate + Ammonium  (cytosol)
   Genes: 718220.3.2035_15.peg or 718220.3.940_16.peg

14. asparagine synthetase (ASNS2), EC 6.3.1.1
   L-aspartate + ATP + Ammonium → AMP + L-asparagine + H+ + Diphosphate  (cytosol)
   Genes: 718220.3.4450.peg

15. L Aspartate ammonia ligase ADP forming, irreversible (ASPNH4Li)
   L-aspartate + ATP + Ammonium → ADP + L-asparagine + H+ + phosphate  (cytosol)
   Genes: WP_000886561.1 or WP_000084959.1 or WP_000287874.1

16. L-aspartase (ASPT), EC 4.3.1.1
   L-aspartate → Fumarate + Ammonium  (cytosol)
   Genes: IAU_RS01360 or WP_000562155.1 or WP_000224178.1 or IAU_RS26025 or WP_001251914.1 or IAU_RS07405

Genes: 718220.3.3245.peg, 718220.3.5146.peg, 718220.3.4199.peg, 718220.3.5340.peg, 718220.3.1339_26.peg, 718220.3.3255_26.peg, 718220.3.5016_25.peg, 718220.3.3256_23.peg, 718220.3.133_12.peg, 718220.3.1817_11.peg, 718220.3.2377_11.peg, 718220.3.4493_11.peg, 718220.3.4642_11.peg, 718220.3.4450.peg, WP_000886561.1, WP_000084959.1, WP_000287874.1, IAU_RS01360, WP_000562155.1, WP_000224178.1, IAU_RS26025, WP_001251914.1, IAU_RS07405, 718220.3.1566.peg, 718220.3.1982.peg, 718220.3.3517.peg, 718220.3.428.peg, 718220.3.4294.peg, 718220.3.452.peg, 718220.3.4647.peg, 718220.3.522.peg, 718220.3.6025.peg, 718220.3.874.peg, IAU_RS03195, WP_000648392.1, WP_000312961.1, WP_001215250.1, IAU_RS05190, IAU_RS29895, 718220.3.2035_15.peg, 718220.3.940_16.peg